8-amino-7-oxononanoate biosynthesis I in an organism or community that the file does not name
Subsystem of GCA_000010425.1 (dienerlab/2026_strain_course), a genome-scale metabolic model of an organism or community that the file does not name. It holds 26 reactions and 5 genes.

- H+ + NADH + But-2-enoyl-[acyl-carrier protein] => NAD + Butyryl-ACP in the cytosol. Butyryl-[acyl-carrier protein]:malonyl-CoA C-acyltransferase(decarboxylating, oxoacyl- and enoyl-reducing) (EC 2.3.1.85, 2.3.1.86), encoded by AP009256_1_1464 or AP009256_1_265 or AP009256_1_747 or AP009256_1_801 or AP009256_1_806.
- H+ + Butyryl-ACP + Malonyl-acyl-carrierprotein- => CO2 + 3-Oxohexanoyl-[acp] + ACP in the cytosol. butyryl-[acyl-carrier protein]:malonyl-[acyl-carrier-protein] C-acyltransferase (decarboxylating) (EC 2.3.1.85, 2.3.1.86), encoded by AP009256_1_1464 or AP009256_1_747 or AP009256_1_801 or AP009256_1_806.
- NADP + D-3-Hydroxyhexanoyl-[acp] <=> H+ + NADPH + 3-Oxohexanoyl-[acp] in the cytosol. (3R)-3-Hydroxyhexanoyl-[acyl-carrier-protein]:NADP+ oxidoreductase (EC 2.3.1.85, 2.3.1.86), encoded by AP009256_1_1464 or AP009256_1_265 or AP009256_1_747 or AP009256_1_801 or AP009256_1_806.
- H+ + NADH + (2E)-Dodecenoyl-[acp] => NAD + Dodecanoyl-ACP in the cytosol. Dodecanoyl-[acyl-carrier protein]:malonyl-CoA C-acyltransferase(decarboxylating, oxoacyl- and enoyl-reducing) (EC 2.3.1.85, 2.3.1.86), encoded by AP009256_1_1464 or AP009256_1_265 or AP009256_1_747 or AP009256_1_801 or AP009256_1_806.
- H+ + Dodecanoyl-ACP + Malonyl-acyl-carrierprotein- => CO2 + 3-oxotetradecanoyl-acp + ACP in the cytosol. dodecanoyl-[acyl-carrier-protein]:malonyl-[acyl-carrier-protein] C-acyltransferase (decarboxylating) (EC 2.3.1.85, 2.3.1.86), encoded by AP009256_1_1464 or AP009256_1_747 or AP009256_1_801 or AP009256_1_806.
- NADP + HMA <=> H+ + NADPH + 3-oxotetradecanoyl-acp in the cytosol. (3R)-3-Hydroxytetradecanoyl-[acyl-carrier-protein]:NADP+ oxidoreductase (EC 2.3.1.85, 2.3.1.86), encoded by AP009256_1_1464 or AP009256_1_265 or AP009256_1_747 or AP009256_1_801 or AP009256_1_806.
- D-3-Hydroxyhexanoyl-[acp] <=> H2O + (2E)-Hexenoyl-[acp] in the cytosol. (3R)-3-Hydroxybutanoyl-[acyl-carrier-protein] hydro-lyase (EC 2.3.1.85, 2.3.1.86), encoded by AP009256_1_1464 or AP009256_1_265 or AP009256_1_747 or AP009256_1_801 or AP009256_1_806.
- H+ + NADH + (2E)-Hexenoyl-[acp] => NAD + Hexanoyl-ACP in the cytosol. Hexanoyl-[acyl-carrier protein]:malonyl-CoA C-acyltransferase(decarboxylating, oxoacyl- and enoyl-reducing) (EC 2.3.1.85, 2.3.1.86), encoded by AP009256_1_1464 or AP009256_1_265 or AP009256_1_747 or AP009256_1_801 or AP009256_1_806.
- H+ + Hexanoyl-ACP + Malonyl-acyl-carrierprotein- => CO2 + 3-oxooctanoyl-acp + ACP in the cytosol. hexanoyl-[acyl-carrier protein]:malonyl-[acyl-carrier-protein] C-acyltransferase (decarboxylating) (EC 2.3.1.85, 2.3.1.86), encoded by AP009256_1_1464 or AP009256_1_747 or AP009256_1_801 or AP009256_1_806.
- NADP + (R)-3-Hydroxyoctanoyl-[acyl-carrier protein] <=> H+ + NADPH + 3-oxooctanoyl-acp in the cytosol. (3R)-3-Hydroxyoctanoyl-[acyl-carrier-protein]:NADP+ oxidoreductase (EC 2.3.1.85, 2.3.1.86), encoded by AP009256_1_1464 or AP009256_1_265 or AP009256_1_747 or AP009256_1_801 or AP009256_1_806.
- R-3-hydroxypalmitoyl-acyl-carrierprotein- <=> H2O + (2E)-Hexadecenoyl-[acp] in the cytosol. (3R)-3-Hydroxypalmitoyl-[acyl-carrier-protein] hydro-lyase (EC 2.3.1.85, 2.3.1.86), encoded by AP009256_1_1464 or AP009256_1_265 or AP009256_1_747 or AP009256_1_801 or AP009256_1_806.
- H+ + NADH + (2E)-Hexadecenoyl-[acp] => NAD + hexadecanoyl-acp in the cytosol. Hexadecanoyl-[acyl-carrier protein]:malonyl-CoA C-acyltransferase(decarboxylating, oxoacyl- and enoyl-reducing) (EC 2.3.1.85, 2.3.1.86), encoded by AP009256_1_1464 or AP009256_1_265 or AP009256_1_747 or AP009256_1_801 or AP009256_1_806.
- (R)-3-Hydroxyoctanoyl-[acyl-carrier protein] => H2O + (2E)-Octenoyl-[acp] in the cytosol. (3R)-3-Hydroxybutanoyl-[acyl-carrier-protein] hydro-lyase (EC 2.3.1.85, 2.3.1.86), encoded by AP009256_1_1464 or AP009256_1_265 or AP009256_1_747 or AP009256_1_801 or AP009256_1_806.
- H+ + NADH + (2E)-Octenoyl-[acp] => NAD + Octanoyl-ACP in the cytosol. Octanoyl-[acyl-carrier protein]:malonyl-CoA C-acyltransferase(decarboxylating, oxoacyl- and enoyl-reducing) (EC 2.3.1.85, 2.3.1.86), encoded by AP009256_1_1464 or AP009256_1_265 or AP009256_1_747 or AP009256_1_801 or AP009256_1_806.
- H+ + Octanoyl-ACP + Malonyl-acyl-carrierprotein- => CO2 + 3-oxodecanoyl-acp + ACP in the cytosol. Octanoyl-[acyl-carrier protein]:malonyl-[acyl-carrier-protein] C-acyltransferase (decarboxylating) (EC 2.3.1.85, 2.3.1.86), encoded by AP009256_1_1464 or AP009256_1_747 or AP009256_1_801 or AP009256_1_806.
- H+ + NADPH + 3-oxodecanoyl-acp => NADP + (R)-3-Hydroxydecanoyl-[acyl-carrier protein] in the cytosol. (3R)-3-Hydroxydecanoyl-[acyl-carrier-protein]:NADP+ oxidoreductase (EC 2.3.1.85, 2.3.1.86), encoded by AP009256_1_1464 or AP009256_1_265 or AP009256_1_747 or AP009256_1_801 or AP009256_1_806.
- (R)-3-Hydroxydecanoyl-[acyl-carrier protein] <=> H2O + (2E)-Decenoyl-[acp] in the cytosol. (3R)-3-Hydroxybutanoyl-[acyl-carrier-protein] hydro-lyase (EC 2.3.1.85, 2.3.1.86), encoded by AP009256_1_1464 or AP009256_1_265 or AP009256_1_747 or AP009256_1_801 or AP009256_1_806.
- H+ + NADH + (2E)-Decenoyl-[acp] => NAD + Decanoyl-ACP in the cytosol. Decanoyl-[acyl-carrier protein]:malonyl-CoA C-acyltransferase(decarboxylating, oxoacyl- and enoyl-reducing) (EC 2.3.1.85, 2.3.1.86), encoded by AP009256_1_1464 or AP009256_1_265 or AP009256_1_747 or AP009256_1_801 or AP009256_1_806.
- H+ + Decanoyl-ACP + Malonyl-acyl-carrierprotein- => CO2 + 3-oxododecanoyl-acp + ACP in the cytosol. Decanoyl-[acyl-carrier protein]:malonyl-[acyl-carrier-protein] C-acyltransferase (decarboxylating) (EC 2.3.1.85, 2.3.1.86), encoded by AP009256_1_1464 or AP009256_1_747 or AP009256_1_801 or AP009256_1_806.
- NADP + D-3-Hydroxydodecanoyl-[acp] <=> H+ + NADPH + 3-oxododecanoyl-acp in the cytosol. (3R)-3-Hydroxydodecanoyl-[acyl-carrier-protein]:NADP+ oxidoreductase (EC 2.3.1.85, 2.3.1.86), encoded by AP009256_1_1464 or AP009256_1_265 or AP009256_1_747 or AP009256_1_801 or AP009256_1_806.
- HMA <=> H2O + (2E)-Tetradecenoyl-[acp] in the cytosol. (3R)-3-Hydroxypalmitoyl-[acyl-carrier-protein] hydro-lyase (EC 2.3.1.85, 2.3.1.86), encoded by AP009256_1_1464 or AP009256_1_265 or AP009256_1_747 or AP009256_1_801 or AP009256_1_806.
- H+ + NADH + (2E)-Tetradecenoyl-[acp] => NAD + Myristoyl-ACP in the cytosol. Tetradecanoyl-[acyl-carrier protein]:malonyl-CoA C-acyltransferase(decarboxylating, oxoacyl- and enoyl-reducing) (EC 2.3.1.85, 2.3.1.86), encoded by AP009256_1_1464 or AP009256_1_265 or AP009256_1_747 or AP009256_1_801 or AP009256_1_806.
- H+ + Myristoyl-ACP + Malonyl-acyl-carrierprotein- => CO2 + 3-oxohexadecanoyl-acp + ACP in the cytosol. Tetradecanoyl-[acyl-carrier protein]:malonyl-[acyl-carrier-protein] C-acyltransferase (decarboxylating) (EC 2.3.1.85, 2.3.1.86), encoded by AP009256_1_1464 or AP009256_1_747 or AP009256_1_801 or AP009256_1_806.
- NADP + R-3-hydroxypalmitoyl-acyl-carrierprotein- <=> H+ + NADPH + 3-oxohexadecanoyl-acp in the cytosol. (3R)-3-Hydroxypalmitoyl-[acyl-carrier-protein]:NADP+ oxidoreductase (EC 2.3.1.85, 2.3.1.86), encoded by AP009256_1_1464 or AP009256_1_265 or AP009256_1_747 or AP009256_1_801 or AP009256_1_806.
- NADP + (R)-3-Hydroxybutanoyl-[acyl-carrier protein] <=> H+ + NADPH + Acetoacetyl-ACP in the cytosol. (3R)-3-Hydroxybutanoyl-[acyl-carrier protein]:NADP+ oxidoreductase (EC 2.3.1.85, 2.3.1.86), encoded by AP009256_1_1464 or AP009256_1_265 or AP009256_1_747 or AP009256_1_801 or AP009256_1_806.
- H+ + Malonyl-acyl-carrierprotein- + Acetyl-ACP => CO2 + Acetoacetyl-ACP + ACP in the cytosol. Acyl-[acyl-carrier-protein]:malonyl-[acyl-carrier-protein] C-acyltransferase (decarboxylating) (EC 2.3.1.85, 2.3.1.86), encoded by AP009256_1_1464 or AP009256_1_747 or AP009256_1_801 or AP009256_1_806.